Lysine metabolism in Bacteroides stercoris ATCC 43183
Subsystem of AGORA2 Bacteroides stercoris ATCC 43183, a genome-scale metabolic model of Bacteroides stercoris ATCC 43183, version 2.01. It holds 9 reactions and 9 genes.

- L-Aspartate 4-semialdehyde + Pyruvate <=> 4-hydroxy-tetrahydrodipicolinate + H2O + H+ in the cytosol. 4-hydroxy-tetrahydrodipicolinate synthase, encoded by 449673.7.1273.peg.
- 4-hydroxy-tetrahydrodipicolinate + H+ + NADH <=> H2O + NAD+ + 2,3,4,5-Tetrahydrodipicolinate in the cytosol. 4-hydroxy-tetrahydrodipicolinate reductase, encoded by 449673.7.2137.peg.
- LL-2,6-Diaminoheptanedioate + 2-Oxoglutarate <=> L-glutamate + H2O + H+ + 2,3,4,5-Tetrahydrodipicolinate in the cytosol. L,L-diaminopimelate aminotransferase (EC 2.6.1.83), encoded by 449673.7.1122.peg.
- H2O + N6-Acetyl-LL-2,6-diaminoheptanedioate <=> LL-2,6-Diaminoheptanedioate + Acetate in the cytosol. N-acetyl-L,L-diaminopimelate deacetylase (EC 3.5.1.47), encoded by 449673.7.2520_17.peg.
- LL-2,6-Diaminoheptanedioate <=> meso-2,6-Diaminoheptanedioate in the cytosol. diaminopimelate epimerase (EC 5.1.1.7), encoded by 449673.7.2711.peg.
- L-Aspartate 4-semialdehyde + Pyruvate => 2,3-Dihydrodipicolinate + 2 H2O + H+ in the cytosol. dihydrodipicolinate synthase (EC 4.3.3.7), encoded by 449673.7.peg.1273.
- 2,3-Dihydrodipicolinate + H+ + NADPH => NADP+ + 2,3,4,5-Tetrahydrodipicolinate in the cytosol. dihydrodipicolinate reductase (NADPH) (EC 1.3.1.26), encoded by 449673.7.peg.2137.
- L-2-Amino-6-oxopimelate => H2O + H+ + 2,3,4,5-Tetrahydrodipicolinate in the cytosol. L-2-Amino-6-oxopimelate conversion to 2,3,4,5-Tetrahydrodipicolinate (spontaneous), encoded by 449673.7.2521_12.peg.
- L-lysine <=> (3S)-3,6-Diaminohexanoate in the cytosol. Lysine 2,3-aminomutase (EC 5.4.3.2), encoded by 449673.7.peg.1410.

Genes: 449673.7.1122.peg, 449673.7.2137.peg, 449673.7.1273.peg, 449673.7.2520_17.peg, 449673.7.2711.peg, 449673.7.peg.2137, 449673.7.peg.1273, 449673.7.2521_12.peg, 449673.7.peg.1410